A KEGG organism pathway
Organism: Acinetobacter bouvetii (Prokaryotes > Bacteria > other Gammaproteobacteria > Acinetobacter)
Projected from a reference pathway through KEGG orthologs, so not all of it need apply to this organism.

Reaction sequence 1
1. Nitrate => Nitrite. Nitrite + Acceptor + H2O <=> Nitrate + Reduced acceptor (R00798, EC 1.7.99.-). Catalysed by assimilatory nitrate reductase catalytic subunit: nasA (ACBO_15670).
2. Nitrite => Ammonia. Ammonia + 3 NAD+ + 2 H2O <=> Nitrite + 3 NADH + 3 H+ (R00787, EC 1.7.1.15, 1.7.1.4). Catalysed by nitrite reductase (NADH) large subunit: nasB (ACBO_15650); nitrite reductase [NAD(P)H] large subunit: nasD (ACBO_15660). Alternatively: Ammonia + 3 NADP+ + 2 H2O <=> Nitrite + 3 NADPH + 3 H+ (R00789, EC 1.7.1.4). Catalysed by nitrite reductase [NAD(P)H] large subunit: nasD.

Name of this pathway: Nitrogen cycle - Acinetobacter bouvetii
KEGG pathway abou01310
Class: Pathway map

This map is essentially the same as map00910 Nitrogen metabolism, but an emphasis here is how chemical compounds are transformed as a biogeochemical cycle and how different microorganisms are involved in specific transformation processes represented by KEGG module M numbers. They include: nitrogen fixation of converting atmospheric nitrogen to ammonia by diazotrophs, such as Rhizobium and Klebsiella, nitrification or oxidation of ammonia to nitrite and nitrate by denitrifying bacteria, such as Nitrosospira, denitrification or reduction of nitrate ultimately to molecular nitrogen by denitrifying bacteria, such as Pseudomonas, dissimilatory nitrate reduction from nitrate to ammonia by many bacteria including Enterobacteria, and annamox or anaerobic ammonium oxidation for conversion of nitrite and ammonium ion directly to molecular nitrogen by certain Planctomycetota. In the nitrogen cycle, eukaryotes are involved only in the energy-consuming assimilatory nitrate reduction. More details of organism groups responsible for each transformation step can be viewed from Taxonomy mapping.
